AGORA2 Escherichia coli MP021017 9: Citric acid cycle
Organism: Escherichia coli MP021017 9
26 reactions and 43 genes.

reaction | equation | compartment | EC | gene rule | PMID
aconitase (half-reaction A, Citrate hydro-lyase) | Citrate <-> cis-Aconitate + H2O | cytosol | 4.2.1.3 | ECMP0210179_RS01110 or (ECMP0210179_RS06730 and (WP_001409278.1 or ECMP0210179_RS06730)) | -
aconitase (half-reaction B, Isocitrate hydro-lyase) | cis-Aconitate + H2O <-> Isocitrate | cytosol | 4.2.1.3 | ECMP0210179_RS01110 or (ECMP0210179_RS06730 and (WP_001409278.1 or ECMP0210179_RS06730)) | -
isocitrate dehydrogenase NAD irreversible | Isocitrate + NAD+ -> 2-Oxoglutarate + CO2 + NADH | cytosol | - | - | -
2-oxoglutarate dehydrogenase | 2-Oxoglutarate + H+ + Thiamine diphosphate -> 3-Carboxy-1-hydroxypropyl-ThPP + CO2 | cytosol | 1.2.4.2 | 1116063.3.217_13.peg or 1116063.3.760_11.peg or 1116063.3.761_12.peg | -
3-Carboxy-1-hydroxypropyl-ThPP:lipoamide | 3-Carboxy-1-hydroxypropyl-ThPP + lipoamide <-> S-Succinyldihydrolipoamide + Thiamine diphosphate | cytosol | 1.2.4.2 | 1116063.3.217_13.peg or 1116063.3.760_11.peg or 1116063.3.761_12.peg | -
Isocitrate Dehydrogenase (NADP) | Isocitrate + NADP+ -> 2-Oxoglutarate + CO2 + NADPH | cytosol | 1.1.1.42 | 1116063.3.1189_7.peg | -
Isocitrate lyase | Isocitrate -> glyoxylate + Succinate | cytosol | 4.1.3.1 | 1116063.3.4513_41.peg | -
succinate dehydrogenase | FAD + Succinate -> FADH2 + Fumarate | cytosol | - | - | -
fumarate reductase | Fumarate + Menaquinol 8 -> Menaquinone 8 + Succinate | cytosol | 1.3.99.1 | 1116063.3.4716_26.peg or 1116063.3.4717_24.peg or 1116063.3.4719_22.peg | -
Malate dehydrogenase (menaquinone 8 as acceptor) | L-malate + Menaquinone 8 -> Menaquinol 8 + Oxaloacetate | cytosol | 1.1.5.4 | 1116063.3.2447_40.peg | -
Malate Dehydrogenase | L-malate + NAD+ <-> H+ + NADH + Oxaloacetate | cytosol | 1.1.1.299, 1.1.1.37 | 1116063.3.3665_38.peg or 1116063.3.4657_38.peg | -
ITP oxaloacetate carboxy lyase adding ITP phosphoenolpyruvate forming, irreversible | ITP(3-) + Oxaloacetate -> CO2 + IDP(3-) + Phosphoenolpyruvate | cytosol | - | WP_001411717.1 or ECMP0210179_RS20450 | -
Oxaloacetate synthase, reversible | Citrate + CoA + H+ <-> Acetyl-CoA + H2O + Oxaloacetate | cytosol | 2.3.3.1, 2.3.3.3, 4.1.3.7 | 1116063.3.754.peg | -
phosphoenolpyruvate carboxykinase | ATP + Oxaloacetate -> ADP + CO2 + Phosphoenolpyruvate | cytosol | 4.1.1.49 | ECMP0210179_RS19180 | -
succinate dehydrogenase (irreversible) (menaquinone8) | Menaquinone 8 + Succinate -> Fumarate + Menaquinol 8 | cytosol | - | 1116063.3.4771_27.peg or 1116063.3.755_29.peg or 1116063.3.756_33.peg | -
fumarate reductase | 2-Demethylmenaquinol 8 + Fumarate -> 2-Demethylmenaquinone 8 + Succinate | cytosol | 1.3.99.1 | 1116063.3.4716_26.peg or 1116063.3.4717_24.peg or 1116063.3.4719_22.peg | -
succinate dehydrogenase (irreversible) | Ubiquinone-8 + Succinate -> Fumarate + Ubiquinol-8 | cytosol | 1.3.5.2 | 1116063.3.4771_27.peg or 1116063.3.755_29.peg or 1116063.3.756_33.peg | -
fumarate reductase | Fumarate + Ubiquinol-8 -> Ubiquinone-8 + Succinate | cytosol | 1.3.99.1 | - | -
succinyl-CoA synthetase (ADP-forming) | ATP + CoA + Succinate <-> ADP + phosphate + Succinyl-CoA | cytosol | 6.2.1.5 | 1116063.3.762_21.peg or 1116063.3.763_20.peg | -
succinyl-CoA:enzyme N6-(dihydrolipoyl)lysine S-succinyltransferase, irreversible | dihydrolipoamide + Succinyl-CoA -> S-Succinyldihydrolipoamide + CoA | cytosol | - | 1116063.3.217_13.peg or 1116063.3.760_11.peg or 1116063.3.761_12.peg | -
Fumarase | Fumarate + H2O <-> L-malate | cytosol | 4.2.1.2 | 1116063.3.1736_36.peg or 1116063.3.1737_34.peg or 1116063.3.4683_34.peg or 1116063.3.4701_36.peg | -
(S)-Malate:FAD oxidoreductase, irreversible | FAD + L-malate -> FADH2 + Oxaloacetate | cytosol | - | ECMP0210179_RS12325 or WP_001410561.1 | -
Malate dehydrogenase (ubiquinone 8 as acceptor) | L-malate + Ubiquinone-8 -> Oxaloacetate + Ubiquinol-8 | cytosol | 1.1.5.4 | 1116063.3.2447_40.peg | -
malic enzyme (NAD) | L-malate + NAD+ -> CO2 + NADH + Pyruvate | cytosol | 1.1.1.38 | WP_000433465.1 or ECMP0210179_RS07870 | -
Citrate Lyase | Citrate -> Acetate + Oxaloacetate | cytosol | 4.1.3.6 | ECMP0210179_RS03215 or ECMP0210179_RS03210 or ECMP0210179_RS03220 | -
succinate dehyrdogenase | FADH2 + Ubiquinone-8 <-> FAD + Ubiquinol-8 | cytosol | 1.3.99.1 | ((WP_000775540.1 or ECMP0210179_RS23825 or ECMP0210179_RS23550 or ECMP0210179_RS03720) and (ECMP0210179_RS03725 or ECMP0210179_RS23545)) or ECMP0210179_RS03710 or (ECMP0210179_RS03715 or WP_001381952.1) | -

Genes: 1116063.3.217_13.peg, 1116063.3.760_11.peg, 1116063.3.761_12.peg, ECMP0210179_RS01110, ECMP0210179_RS06730, WP_001409278.1, ECMP0210179_RS03215, ECMP0210179_RS03210, ECMP0210179_RS03220, 1116063.3.4716_26.peg, 1116063.3.4717_24.peg, 1116063.3.4719_22.peg, 1116063.3.1736_36.peg, 1116063.3.1737_34.peg, 1116063.3.4683_34.peg, 1116063.3.4701_36.peg, 1116063.3.1189_7.peg, 1116063.3.4513_41.peg, ECMP0210179_RS12325, WP_001410561.1, 1116063.3.3665_38.peg, 1116063.3.4657_38.peg, 1116063.3.2447_40.peg, WP_000433465.1, ECMP0210179_RS07870, WP_001411717.1, ECMP0210179_RS20450, 1116063.3.754.peg, ECMP0210179_RS19180, WP_000775540.1, ECMP0210179_RS23825, ECMP0210179_RS23550, ECMP0210179_RS03720, ECMP0210179_RS03725, ECMP0210179_RS23545, ECMP0210179_RS03710, ECMP0210179_RS03715, WP_001381952.1, 1116063.3.4771_27.peg, 1116063.3.755_29.peg, 1116063.3.756_33.peg, 1116063.3.762_21.peg, 1116063.3.763_20.peg